# Cardiolipin Biosynthesis CL(i-13:0/a-15:0/i-19:0/i-15:0) (SMP0055829, PW056746)

Organism: Homo sapiens
Category: Disease

## Description
Cardiolipin (CL) is an important component of the inner mitochondrial membrane where it constitutes about 20% of the total lipid composition. It is essential for the optimal function of numerous enzymes that are involved in mitochondrial energy metabolism. (Wikipedia) Cardiolipin biosynthesis occurs mainly in the mitochondria, but there also exists an alternative synthesis route for CDP-diacylglycerol that takes place in the endoplasmic reticulum. This second route may supplement this pathway. All membrane-localized enzymes are coloured dark green in the image. First, dihydroxyacetone phosphate (or glycerone phosphate) from glycolysis is used by the cytosolic enzyme glycerol-3-phosphate dehydrogenase [NAD(+)] to synthesize sn-glycerol 3-phosphate. Second, the mitochondrial outer membrane enzyme glycerol-3-phosphate acyltransferase esterifies an acyl-group to the sn-1 position of sn-glycerol 3-phosphate to form 1-acyl-sn-glycerol 3-phosphate (lysophosphatidic acid or LPA). Third, the enzyme 1-acyl-sn-glycerol-3-phosphate acyltransferase converts LPA into phosphatidic acid (PA or 1,2-diacyl-sn-glycerol 3-phosphate) by esterifying an acyl-group to the sn-2 position of the glycerol backbone. PA is then transferred to the inner mitochondrial membrane to continue cardiolipin synthesis. Fourth, magnesium-dependent phosphatidate cytidylyltransferase catalyzes the conversion of PA into CDP-diacylglycerol. Fifth, CDP-diacylglycerol--glycerol-3-phosphate 3-phosphatidyltransferase synthesizes phosphatidylglycerophosphate (PGP). Sixth, phosphatidylglycerophosphatase and protein-tyrosine phosphatase dephosphorylates PGP to form phosphatidylglycerol (PG). Last, cardiolipin synthase catalyzes the synthesis of cardiolipin by transferring a phosphatidyl group from a second CDP-diacylglycerol to PG. It requires a divalent metal cation cofactor. Newly synthesized cardiolipins undergo remodeling, a process carried out by the enzyme tafazzin. A mutated tafazzin gene disrupts this post-synthetic remodeling and causes Barth syndrome (BTHS), an X-linked human disease (PMID: 16973164). BTHS patients seem to lack acyl specificity and consequently, many potential cardiolipin species can exist (PMID: 16226238).

## Proteins
Phosphatidate cytidylyltransferase 2 (CDS2, O95674); Cardiolipin synthase (CRLS1, Q9UJA2); CDP-diacylglycerol--glycerol-3-phosphate 3-phosphatidyltransferase, mitochondrial (PGS1, Q32NB8); Glycerol-3-phosphate acyltransferase 1, mitochondrial (GPAM, Q9HCL2); Glycerol-3-phosphate dehydrogenase [NAD(+)], cytoplasmic (GPD1, P21695); Phosphatidylglycerophosphatase and protein-tyrosine phosphatase 1 (PTPMT1, Q8WUK0); 1-acyl-sn-glycerol-3-phosphate acyltransferase epsilon (AGPAT5, Q9NUQ2)

## Metabolites
Anteisopentadecanoyl-CoA; CDP-DG(i-13:0/a-15:0); CDP-DG(i-19:0/i-15:0); CL(i-13:0/a-15:0/i-19:0/i-15:0); Coenzyme A; Cytidine monophosphate; Cytidine triphosphate; Dihydroxyacetone phosphate; Glycerol 3-phosphate; Hydrogen Ion; Isotridecanoyl-CoA; LPA(i-13:0/0:0); NAD; NADH; PA(i-13:0/a-15:0); PG(i-13:0/a-15:0); PGP(i-13:0/a-15:0); Phosphate; Pyrophosphate; Water

## Reactions and transport
1. NADH + Dihydroxyacetone phosphate + Hydrogen Ion => NAD + Glycerol 3-phosphate; enzyme: Glycerol-3-phosphate dehydrogenase [NAD(+)], cytoplasmic (GPD1)
2. Isotridecanoyl-CoA + Glycerol 3-phosphate => Coenzyme A + LPA(i-13:0/0:0); enzyme: Glycerol-3-phosphate acyltransferase 1, mitochondrial (GPAM)
3. LPA(i-13:0/0:0) + Anteisopentadecanoyl-CoA => Coenzyme A + PA(i-13:0/a-15:0); enzyme: 1-acyl-sn-glycerol-3-phosphate acyltransferase epsilon (AGPAT5)
4. Cytidine triphosphate + PA(i-13:0/a-15:0) => CDP-DG(i-13:0/a-15:0) + Pyrophosphate; enzyme: Phosphatidate cytidylyltransferase 2 (CDS2); EC 2.7.7.41
5. CDP-DG(i-13:0/a-15:0) + Glycerol 3-phosphate => PGP(i-13:0/a-15:0) + Cytidine monophosphate; enzyme: CDP-diacylglycerol--glycerol-3-phosphate 3-phosphatidyltransferase, mitochondrial (PGS1); EC 2.7.8.5
6. PGP(i-13:0/a-15:0) + Water => PG(i-13:0/a-15:0) + Phosphate; enzyme: Phosphatidylglycerophosphatase and protein-tyrosine phosphatase 1 (PTPMT1)
7. CDP-DG(i-19:0/i-15:0) + PG(i-13:0/a-15:0) => Cytidine monophosphate + CL(i-13:0/a-15:0/i-19:0/i-15:0); enzyme: Cardiolipin synthase (CRLS1)

## Linked pathways
Glycolysis via Dihydroxyacetone phosphate

## References
PMID 16678169, PMID 21173190, PMID 22409430, PMID 18238778, PMID 16460752, PMID 24549054, PMID 7772607, PMID 14702039, PMID 17974005